XR_SR (itsamit/BovineGut): Terpenoid backbone biosynthesis
Organism: an organism or community that the file does not name
27 reactions and 19 genes.
The model file names no subsystems; reactions are grouped by the subsystem or pathway that their identifiers have in BiGG, VMH, KEGG or MetaCyc, so a group may be only a fragment of its pathway.

- NADPH + 1-Hydroxy-2-methyl-2-butenyl 4-diphosphate + H+ -> NADP + DMAPP + H2O in the c0sr. dimethyallyl diphosphate:NADP+ oxidoreductase (EC 1.17.1.2), encoded by fig|6666666.1104745.peg.610.
- Isopentenyldiphosphate + DMAPP -> Geranyldiphosphate + PPi + H+ in the c0sr. Dimethylallyl-diphosphate:isopentenyl-diphosphate (EC 2.5.1.1), encoded by unknown genes and (fig|6666666.1104745.peg.521).
- Isopentenyldiphosphate + Geranyldiphosphate -> PPi + H+ + Farnesyldiphosphate in the c0sr. Geranyl-diphosphate:isopentenyl-diphosphate geranyltrans-transferase (EC 2.5.1.10), encoded by ((fig|6666666.1104745.peg.521) and unknown genes or fig|6666666.1104745.peg.521.
- Isopentenyldiphosphate + Farnesyldiphosphate -> Geranylgeranyl diphosphate + PPi + H+ in the c0sr. trans trans Farnesyl diphosphate isopentenyl diphosphate farnesyltranstransferase (EC 2.5.1.29), encoded by fig|6666666.1104745.peg.30 or fig|6666666.1104745.peg.2654.
- 8 Isopentenyldiphosphate + Farnesyldiphosphate <-> Bactoprenyl diphosphate + 8 PPi + 8 H+ in the c0sr. Undecaprenyl diphosphate synthase (EC 2.5.1.31), encoded by fig|6666666.1104745.peg.1134.
- 2-C-methyl-D-erythritol4-phosphate + NADP <-> 1-deoxy-D-xylulose5-phosphate + NADPH + H+ in the c0sr. 1-Deoxy-D-xylulose-5-phosphate isomeroreductase (EC 1.1.1.267), encoded by fig|6666666.1104745.peg.1136.
- NADH + H+ + 1-Hydroxy-2-methyl-2-butenyl 4-diphosphate -> H2O + NAD + DMAPP in the c0sr. 1-hydroxy-2-methyl-2-(E)-butenyl 4-diphosphate reductase (dmpp) (EC 1.17.1.2), encoded by fig|6666666.1104745.peg.610.
- NADH + H+ + 1-Hydroxy-2-methyl-2-butenyl 4-diphosphate -> H2O + NAD + Isopentenyldiphosphate in the c0sr. isopentenyl diphosphate NAD plus oxidoreductase (EC 1.17.1.2), encoded by fig|6666666.1104745.peg.610.
- CTP + 2-C-methyl-D-erythritol4-phosphate <-> PPi + 4--cytidine5-diphospho-2-C-methyl-D-erythritol in the c0sr. CTP: 2-C-Methyl-D-erythritol 4-phosphate cytidylyltransferase (EC 2.7.7.60), encoded by fig|6666666.1104745.peg.717.
- 4--cytidine5-diphospho-2-C-methyl-D-erythritol + ATP <-> ADP + H+ + 2-phospho-4--cytidine5-diphospho-2-C-methyl-D-erythritol in the c0sr. ATP 4 Cytidine 5 diphospho 2 C methyl D erythritol 2 phosphotransferase (EC 2.7.1.148), encoded by fig|6666666.1104745.peg.895.
- 2-phospho-4--cytidine5-diphospho-2-C-methyl-D-erythritol <-> 2-C-methyl-D-erythritol2-4-cyclodiphosphate + CMP in the c0sr. 2 Phospho 4 cytidine 5 diphospho 2 C methyl D erythritol CMP lyase cyclizing (EC 4.6.1.12), encoded by fig|6666666.1104745.peg.716.
- NADPH + H+ + 1-Hydroxy-2-methyl-2-butenyl 4-diphosphate -> H2O + NADP + Isopentenyldiphosphate in the c0sr. isopentenyl-diphosphate:NAD(P)+ oxidoreductase (EC 1.17.1.2), encoded by fig|6666666.1104745.peg.610.
- NADPH + 1-Hydroxy-2-methyl-2-butenyl 4-diphosphate + H+ -> NADP + DMAPP + H2O in the c0pr. dimethyallyl diphosphate:NADP+ oxidoreductase (EC 1.17.1.2), encoded by fig|6666666.670881.peg.161.
- Isopentenyldiphosphate <-> DMAPP in the c0pr. Isopentenyl-diphosphate delta3-delta2-isomerase (EC 5.3.3.2), encoded by fig|6666666.670881.peg.1363.
- Isopentenyldiphosphate + DMAPP -> Geranyldiphosphate + PPi + H+ in the c0pr. Dimethylallyl-diphosphate:isopentenyl-diphosphate (EC 2.5.1.1), encoded by unknown gene and fig|6666666.670881.peg.1921 and unknown genes.
- Isopentenyldiphosphate + Geranyldiphosphate -> PPi + H+ + Farnesyldiphosphate in the c0pr. Geranyl-diphosphate:isopentenyl-diphosphate geranyltrans-transferase (EC 2.5.1.10), encoded by unknown gene and fig|6666666.670881.peg.1921 and unknown genes.
- Isopentenyldiphosphate + Farnesyldiphosphate -> Geranylgeranyl diphosphate + PPi + H+ in the c0pr. trans trans Farnesyl diphosphate isopentenyl diphosphate farnesyltranstransferase (EC 2.5.1.29), encoded by fig|6666666.670881.peg.1921.
- 8 Isopentenyldiphosphate + Farnesyldiphosphate <-> Bactoprenyl diphosphate + 8 PPi + 8 H+ in the c0pr. Undecaprenyl diphosphate synthase (EC 2.5.1.31), encoded by fig|6666666.670881.peg.2392.
- 3 Isopentenyldiphosphate + Farnesyldiphosphate -> 3 PPi + 3 H+ + all-trans-Hexaprenyl diphosphate in the c0pr. 2E 6E farnesyl diphosphate isopentenyl diphosphate farnesyltranstransferase adding 3 isopentenyl units (EC 2.5.1.83), encoded by unknown gene.
- 2-C-methyl-D-erythritol4-phosphate + NADP <-> 1-deoxy-D-xylulose5-phosphate + NADPH + H+ in the c0pr. 1-Deoxy-D-xylulose-5-phosphate isomeroreductase (EC 1.1.1.267), encoded by fig|6666666.670881.peg.3063.
- NADH + H+ + 1-Hydroxy-2-methyl-2-butenyl 4-diphosphate -> H2O + NAD + DMAPP in the c0pr. 1-hydroxy-2-methyl-2-(E)-butenyl 4-diphosphate reductase (dmpp) (EC 1.17.1.2), encoded by fig|6666666.670881.peg.161.
- Mevalonic acid + ATP <-> 5-phosphomevalonate + ADP + H+ in the c0pr. ATP:(R)-mevalonate 5-phosphotransferase (EC 2.7.1.36), encoded by fig|6666666.670881.peg.2756 or fig|6666666.670881.peg.2388.
- NADH + H+ + 1-Hydroxy-2-methyl-2-butenyl 4-diphosphate -> H2O + NAD + Isopentenyldiphosphate in the c0pr. isopentenyl diphosphate NAD plus oxidoreductase (EC 1.17.1.2), encoded by fig|6666666.670881.peg.161.
- CTP + 2-C-methyl-D-erythritol4-phosphate <-> PPi + 4--cytidine5-diphospho-2-C-methyl-D-erythritol in the c0pr. CTP: 2-C-Methyl-D-erythritol 4-phosphate cytidylyltransferase (EC 2.7.7.60), encoded by fig|6666666.670881.peg.2043.
- 4--cytidine5-diphospho-2-C-methyl-D-erythritol + ATP <-> ADP + H+ + 2-phospho-4--cytidine5-diphospho-2-C-methyl-D-erythritol in the c0pr. ATP 4 Cytidine 5 diphospho 2 C methyl D erythritol 2 phosphotransferase (EC 2.7.1.148), encoded by fig|6666666.670881.peg.881.
- 2-phospho-4--cytidine5-diphospho-2-C-methyl-D-erythritol <-> 2-C-methyl-D-erythritol2-4-cyclodiphosphate + CMP in the c0pr. 2 Phospho 4 cytidine 5 diphospho 2 C methyl D erythritol CMP lyase cyclizing (EC 4.6.1.12), encoded by fig|6666666.670881.peg.2810.
- NADPH + H+ + 1-Hydroxy-2-methyl-2-butenyl 4-diphosphate -> H2O + NADP + Isopentenyldiphosphate in the c0pr. isopentenyl-diphosphate:NAD(P)+ oxidoreductase (EC 1.17.1.2), encoded by fig|6666666.670881.peg.161.

Genes: fig|6666666.1104745.peg.610, fig|6666666.1104745.peg.30, fig|6666666.1104745.peg.2654, fig|6666666.1104745.peg.1136, fig|6666666.1104745.peg.716, fig|6666666.1104745.peg.895, fig|6666666.1104745.peg.717, fig|6666666.1104745.peg.521, fig|6666666.1104745.peg.1134, fig|6666666.670881.peg.161, fig|6666666.670881.peg.1921, fig|6666666.670881.peg.3063, fig|6666666.670881.peg.1363, fig|6666666.670881.peg.2810, fig|6666666.670881.peg.881, fig|6666666.670881.peg.2756, fig|6666666.670881.peg.2388, fig|6666666.670881.peg.2043, fig|6666666.670881.peg.2392